Starch and sucrose metabolism in Streptococcus pneumoniae 2061376
Subsystem of AGORA2 Streptococcus pneumoniae 2061376, a genome-scale metabolic model of Streptococcus pneumoniae 2061376, version 2.01. It holds 19 reactions and 7 genes.

1. Amylomaltase (maltotriose), EC 2.4.1.25
   Maltose + maltotriose => D-glucose + Maltotetraose  (cytosol)
   Genes: AMCSP01_RS12940

2. beta-glucosidase (methyl-alpha-D-glucoside), EC 3.2.1.21
   Water + alpha-Methyl-D-glucoside <=> D-glucose + methanol  (cytosol)
   Genes: AMCSP01_RS04850 or AMCSP01_RS03675

3. beta-glucosidase, EC 3.2.1.21
   Water + beta-Methylglucoside <=> D-glucose + methanol  (cytosol)
   Genes: AMCSP01_RS04850 or AMCSP01_RS03675

4. Amylomaltase (maltotetraose), EC 2.4.1.25
   Maltose + Maltotetraose => D-glucose + maltopentaose  (cytosol)
   Genes: AMCSP01_RS12940

5. Amylomaltase (maltopentaose), EC 2.4.1.25
   Maltose + maltopentaose => D-glucose + Maltohexaose  (cytosol)
   Genes: AMCSP01_RS12940

6. Amylomaltase (maltohexaose), EC 2.4.1.25
   Maltose + Maltohexaose => D-glucose + maltoheptaose  (cytosol)
   Genes: AMCSP01_RS12940

7. Maltodextrin phosphorylase (maltoheptaose), EC 2.4.1.1
   maltoheptaose + hydrogenphosphate <=> D-Glucose 1-phosphate + Maltohexaose  (cytosol)
   Genes: AMCSP01_RS12935

8. Maltodextrin phosphorylase (maltopentaose), EC 2.4.1.1
   maltopentaose + hydrogenphosphate <=> D-Glucose 1-phosphate + Maltotetraose  (cytosol)
   Genes: AMCSP01_RS12935

9. Maltodextrin phosphorylase (maltohexaose), EC 2.4.1.1
   Maltohexaose + hydrogenphosphate <=> D-Glucose 1-phosphate + maltopentaose  (cytosol)
   Genes: AMCSP01_RS12935

10. Alpha-Amylase, Extracellular (Glygn2 -> Glygn4)
   glycogen, structure 2 (glycogenin-1,6-{7[1,4-Glc], 4[1,4-Glc]}) + 8 Water => 8 D-glucose + glycogen, structure 4 (glycogenin-1,6-{2[1,4-Glc], [1,4-Glc]})  (extracellular space)

11. Oligo-1, 6-Glucosidase (Glygn4 -> Glygn5), Extracellular
   glycogen, structure 4 (glycogenin-1,6-{2[1,4-Glc], [1,4-Glc]}) + Water => D-glucose + glycogen, structure 5 (glycogenin-2[1,4-Glc])  (extracellular space)

12. Glucoamylase, Extracellular (Glygn5 -> Malt)
   glycogen, structure 5 (glycogenin-2[1,4-Glc]) + Water => Tyr-194 of apo-glycogenin protein (primer for glycogen synthesis) + Maltose  (extracellular space)

13. 1,4-beta-D-Glucan glucohydrolase, EC 3.2.1.21
   cellobiose + Water => 2 D-glucose  (cytosol)
   Genes: AMCSP01_RS03675 or AMCSP01_RS04850

14. beta-fructofuranosidase, EC 3.2.1.26
   Water + Sucrose 6-phosphate => D-Fructose + D-Glucose 6-phosphate  (cytosol)

15. glycogen synthase (ADPGlc), EC 2.4.1.21
   ADP alpha-D-glucoside(2-) => ADP + Glycogen + proton  (cytosol)
   Genes: AMCSP01_RS08715

16. glycogen phosphorylase
   Glycogen + hydrogenphosphate => D-Glucose 1-phosphate  (cytosol)
   Genes: AMCSP01_RS12935

17. Alpha-Glucosidase, EC 3.2.1.20
   Water + Maltose => 2 D-glucose  (cytosol)
   Genes: AMCSP01_RS05040

18. maltose-6-phosphate hydrolase, EC 3.2.1.122
   Water + Maltose 6-phosphate => D-Glucose 6-phosphate + D-glucose  (cytosol)

19. trehalose-6-phosphate hydrolase, EC 3.2.1.93
   Water + alpha,alpha-Trehalose 6-phosphate => D-Glucose 6-phosphate + D-glucose  (cytosol)
   Genes: AMCSP01_RS12005